De Novo Triacylglycerol Biosynthesis TG(15:0/22:4(7Z,10Z,13Z,16Z)/18:0) (SMP0151657)

Organism: Bos taurus
Category: Metabolite Pathway / Metabolic
Propagated by homology from SMP0017408

Description
A triglyceride (TG, triacylglycerol, TAG, or triacylglyceride) is an ester derived from glycerol and three fatty acids. Triglycerides are the main constituents of body fat in humans and other animals, as well as vegetable fat. They are also present in the blood to enable the bidirectional transference of adipose fat and blood glucose from the liver, and are a major component of human skin oils. (Wikipedia) De novo biosynthesis of triglycerides is also known as the phosphatidic acid pathway, and it is mainly associated with the liver and adipose tissue. All membrane-localized enzymes are coloured dark green in the image. First, dihydroxyacetone phosphate (or glycerone phosphate) from glycolysis is used by the cytosolic enzyme glycerol-3-phosphate dehydrogenase [NAD(+)] to synthesize sn-glycerol 3-phosphate. Second, the mitochondrial outer membrane enzyme glycerol-3-phosphate acyltransferase esterifies an acyl-group to the sn-1 position of sn-glycerol 3-phosphate to form 1-acyl-sn-glycerol 3-phosphate (lysophosphatidic acid or LPA). The next three steps are localized to the endoplasmic reticulum membrane. The enzyme 1-acyl-sn-glycerol-3-phosphate acyltransferase converts LPA into phosphatidic acid (1,2-diacyl-sn-glycerol 3-phosphate) by esterifying an acyl-group to the sn-2 position of the glycerol backbone. Next, magnesium-dependent phosphatidate phosphatase catalyzes the conversion of phosphatidic acid into diacylglycerol. Last, the enzyme diacylglycerol O-acyltransferase synthesizes triacylglycerol from diacylglycerol and a fatty acyl-CoA.

Reactions among these elements
1. Dihydroxyacetone phosphate + NADH => Glycerol 3-phosphate + NAD; catalyst: Glycerol-3-phosphate dehydrogenase [NAD(+)], cytoplasmic (GPD1)
2. Pentadecanoyl-CoA + Glycerol 3-phosphate => Coenzyme A + LysoPA(15:0/0:0); catalyst: Glycerol-3-phosphate acyltransferase (GNPAT), glycerol-3-phosphate acyltransferase
3. LysoPA(15:0/0:0) + Adrenoyl-CoA => Coenzyme A + PA(15:0/22:4(7Z,10Z,13Z,16Z)); catalyst: 1-Acyl-sn-glycerol-3-phosphate acyltransferase (AGPAT1)
4. PA(15:0/22:4(7Z,10Z,13Z,16Z)) + Water => DG(15:0/22:4(7Z,10Z,13Z,16Z)/0:0) + Phosphate; catalyst: Phosphatidate phosphatase
5. DG(15:0/22:4(7Z,10Z,13Z,16Z)/0:0) + Stearoyl-CoA => TG(15:0/22:4(7Z,10Z,13Z,16Z)/18:0) + Coenzyme A; catalyst: Diacylglycerol O-acyltransferase

Proteins
Glycerol-3-phosphate dehydrogenase [NAD(+)], cytoplasmic (GPD1, Q5EA88)

Metabolites
Adrenoyl-CoA; Coenzyme A; DG(15:0/22:4(7Z,10Z,13Z,16Z)/0:0); Dihydroxyacetone phosphate; Glycerol 3-phosphate; Hydrogen Ion; LysoPA(15:0/0:0); NAD; NADH; PA(15:0/22:4(7Z,10Z,13Z,16Z)); Pentadecanoyl-CoA; Phosphate; Stearoyl-CoA; TG(15:0/22:4(7Z,10Z,13Z,16Z)/18:0); Water

References
PMID 16305752, PMID 16276094, PMID 11860120, PMID 19393038, PMID 11827942, PMID 12077321